Vitamin B6 metabolism in Eubacterium sp. CAG:252
Subsystem of 1262887.0 (lanl/friendlyNets), a genome-scale metabolic model of Eubacterium sp. CAG:252. It holds 6 reactions and 5 genes.
The model file names no subsystems; reactions are grouped by the subsystem or pathway that their identifiers have in BiGG, VMH, KEGG or MetaCyc, so a group may be only a fragment of its pathway.

1. ATP:pyridoxal 5'-phosphotransferase (rxn00124_c0), EC 2.7.1.35
   Pyridoxal + ATP -> Pyridoxal phosphate + ADP + H+  (cytosol)
   Genes: CDB68295.1

2. O-Phospho-4-hydroxy-L-threonine phospho-lyase (adding water) (rxn03446_c0), EC 4.2.3.1
   4-(Phosphonooxy)-threonine + H2O -> 4-Hydroxy-L-threonine + Phosphate  (cytosol)
   Genes: CDB68278.1

3. ATP:pyridoxine 5'-phosphotransferase (rxn01396_c0), EC 2.7.1.-, 2.7.1.35
   Pyridoxol + ATP -> Pyridoxine phosphate + ADP + H+  (cytosol)
   Genes: CDB68295.1

4. ATP:pyridoxal 5'-phosphotransferase (rxn01807_c0), EC 2.7.1.35
   PM + ATP -> Pyridoxamine phosphate + ADP + H+  (cytosol)
   Genes: CDB68295.1

5. Pyridoxal 5-phosphate synthase (rxn05144_c0)
   L-Glutamine + Glyceraldehyde3-phosphate + D-Ribulose5-phosphate -> 3 H2O + Phosphate + Pyridoxal phosphate + L-Glutamate + H+  (cytosol)
   Genes: CDB68540.1 or CDB68539.1

6. O-Phospho-4-hydroxy-L-threonine:2-oxoglutarate aminotransferase (rxn03445_c0), EC 2.6.1.52
   2-Oxoglutarate + 4-(Phosphonooxy)-threonine <-> 2-Oxo-3-hydroxy-4-phosphobutanoate + L-Glutamate  (cytosol)
   Genes: CDB68120.1